One subsystem of modelPP_PH20 (edkerk/pcSecYeastSpecies), a genome-scale metabolic model of Komagataella phaffii GS115: 6212 reactions and 186 genes (part 21 of 31).
The model file names no subsystems; reactions are grouped by the subsystem or pathway that their identifiers have in BiGG, VMH, KEGG or MetaCyc, so a group may be only a fragment of its pathway.

- PAS_chr3_0822_folding [mitochondrion] => FA160COAabcp_no_1_fwd_complex [cytoplasm]. FA160COAabcp_no_1_fwd_complex_formation, no gene assigned.
- PAS_chr3_0822_folding [mitochondrion] => FA180COAabcp_no_1_fwd_complex [cytoplasm]. FA180COAabcp_no_1_fwd_complex_formation, no gene assigned.
- PAS_chr3_0822_folding [mitochondrion] => FA181COAabcp_no_1_fwd_complex [cytoplasm]. FA181COAabcp_no_1_fwd_complex_formation, no gene assigned.
- PAS_chr3_0822_folding [mitochondrion] => FA200COAabcp_no_1_fwd_complex [cytoplasm]. FA200COAabcp_no_1_fwd_complex_formation, no gene assigned.
- PAS_chr3_0822_folding [mitochondrion] => FA220COAabcp_no_1_fwd_complex [cytoplasm]. FA220COAabcp_no_1_fwd_complex_formation, no gene assigned.
- PAS_chr3_0824_peptide [cytoplasm] => PAS_chr3_0824_peptide [mitochondrion]. Importing PAS_chr3_0824 into m, no gene assigned.
- PAS_chr3_0824_subunit [mitochondrion] => PAS_chr3_0824_subunit [cytoplasm]. export PAS_chr3_0824 subunit from m, no gene assigned.
- PAS_chr3_0831_peptide [cytoplasm] => PAS_chr3_0831_peptide [mitochondrion]. Importing PAS_chr3_0831 into m, no gene assigned.
- PAS_chr3_0831_subunit [mitochondrion] => PAS_chr3_0831_subunit [cytoplasm]. export PAS_chr3_0831 subunit from m, no gene assigned.
- PAS_chr3_0845_peptide [cytoplasm] => PAS_chr3_0845_peptide [mitochondrion]. Importing PAS_chr3_0845 into m, no gene assigned.
- PAS_chr3_0845_subunit [mitochondrion] => PAS_chr3_0845_subunit [cytoplasm]. export PAS_chr3_0845 subunit from m, no gene assigned.
- 5 H2O [cytoplasm] + 5 ATP [cytoplasm] + PAS_chr3_0859_translocate_3 [cytoplasm] => 5 H+ [cytoplasm] + 5 Phosphate [cytoplasm] + 5 ADP [cytoplasm] + PAS_chr3_0859 [endoplasmic reticulum]. PAS_chr3_0859_Post_translation_PSTA_sec_BIP_NEFS_complex, no gene assigned.
- H2O [cytoplasm] + PAS_chr3_0859_translocate_3 [cytoplasm] => PAS_chr3_0859 [endoplasmic reticulum] + PAS_chr3_0859_sp [endoplasmic reticulum]. PAS_chr3_0859_Signal peptidase, no gene assigned.
- PAS_chr3_0859_sp [endoplasmic reticulum] => PAS_chr3_0859_sp [cytoplasm]. PAS_chr3_0859_export sp to cytosol, no gene assigned.
- 8 Ubiquitin_for_Transfer [cytoplasm] + PAS_chr3_0859_misf_G5 [endoplasmic reticulum] => 8 Ubiquitin [cytoplasm] + PAS_chr3_0859_misf_G6 [cytoplasm]. PAS_chr3_0859_ERADM_sec_Sbh1p_Sss1p_Ssh1p_Cdc48p_Ubx2p_Ufd1p_Npl4p_complex, no gene assigned.
- PAS_chr3_0859_COP_coated [endoplasmic reticulum] => PAS_chr3_0859_COP_coated [cytoplasm]. PAS_chr3_0859_COPII_common_ERGLA_Sec12p_Sar1p_Sec23p_Sec24p_Erv29p COPII formation, no gene assigned.
- H2O [cytoplasm] + GTP [cytoplasm] + PAS_chr3_0859_COP_coated [cytoplasm] => H+ [cytoplasm] + Phosphate [cytoplasm] + GDP [cytoplasm] + PAS_chr3_0859 [Golgi]. PAS_chr3_0859_COPII_common_ERGLA_Ypt1p_Uso1p_bug1p_Bet3p_Bet5p_Trs20p_Trs23p_Trs31p_Trs33p COPII fusion, no gene assigned.
- 2 H2O [cytoplasm] + 2 GTP [cytoplasm] + PAS_chr3_0859_mature [Golgi] => 2 H+ [cytoplasm] + 2 Phosphate [cytoplasm] + 2 GDP [cytoplasm] + PAS_chr3_0859_mature_COPI_G1 [cytoplasm]. PAS chr3 0859 mature GLER COPI formation Arf1p Gea2p Rer1p Erd2p Cop1p Sec26p Sec27p Sec21p Ret2p Sec28p Ret3p, no gene assigned.
- PAS_chr3_0859_mature_COPI_G1 [cytoplasm] => PAS_chr3_0859_mature [endoplasmic reticulum]. PAS chr3 0859 mature GLER COPI uncoating and fission Rer1p Ret2p Cop1p Sec27p Sec21p Bet1p, no gene assigned.
- PAS_chr3_0859_mature [endoplasmic reticulum] => PAS_chr3_0859_folding [endoplasmic reticulum membrane]. PAS_chr3_0859_mature_GLER3_final demand, no gene assigned.
- PAS_chr3_0859_folding [endoplasmic reticulum membrane] => PMETM_PP_no_1_fwd_complex [cytoplasm]. PMETM_PP_no_1_fwd_complex_formation, no gene assigned.
- PAS_chr3_0859_folding [endoplasmic reticulum membrane] => MFAPS_PP_no_1_fwd_complex [cytoplasm]. MFAPS_PP_no_1_fwd_complex_formation, no gene assigned.
- PAS_chr3_0868_peptide [cytoplasm] => PAS_chr3_0868_peptide [peroxisome]. Importing PAS_chr3_0868 into p, no gene assigned.
- PAS_chr3_0868_subunit [peroxisome] => PAS_chr3_0868_subunit [cytoplasm]. export PAS_chr3_0868 subunit from p, no gene assigned.
- 12 H2O [cytoplasm] + 12 ATP [cytoplasm] + PAS_chr3_0882_translocate_3 [cytoplasm] => 12 H+ [cytoplasm] + 12 Phosphate [cytoplasm] + 12 ADP [cytoplasm] + PAS_chr3_0882 [endoplasmic reticulum]. PAS_chr3_0882_Post_translation_PSTA_sec_BIP_NEFS_complex, no gene assigned.
- H2O [cytoplasm] + PAS_chr3_0882_translocate_3 [cytoplasm] => PAS_chr3_0882 [endoplasmic reticulum] + PAS_chr3_0882_sp [endoplasmic reticulum]. PAS_chr3_0882_Signal peptidase, no gene assigned.
- PAS_chr3_0882_sp [endoplasmic reticulum] => PAS_chr3_0882_sp [cytoplasm]. PAS_chr3_0882_export sp to cytosol, no gene assigned.
- 8 Ubiquitin_for_Transfer [cytoplasm] + PAS_chr3_0882_M9_misf_G5 [endoplasmic reticulum] => 8 Ubiquitin [cytoplasm] + PAS_chr3_0882_M9_misf_G6 [cytoplasm]. PAS chr3 0882 M9 ERADM sec Sbh1p Sss1p Ssh1p Cdc48p Ubx2p Ufd1p Npl4p complex, no gene assigned.
- PAS_chr3_0882_M9_misf_G6 [cytoplasm] => 4 N-Acetyl-D-glucosamine 1-phosphate [cytoplasm] + 14 D-Mannose [endoplasmic reticulum] + PAS_chr3_0882_misfolding [cytoplasm]. PAS chr3 0882 M9 ERAD sec Dsk2p Rad23p Png1p Uba1p complex, no gene assigned.
- PAS_chr3_0882_M8_COP_coated [endoplasmic reticulum] => PAS_chr3_0882_M8_COP_coated [cytoplasm]. PAS_chr3_0882_M8_COPII_common_ERGLA_Sec12p_Sar1p_Sec23p_Sec24p_Erv29p COPII formation, no gene assigned.
- H2O [cytoplasm] + GTP [cytoplasm] + PAS_chr3_0882_M8_COP_coated [cytoplasm] => H+ [cytoplasm] + Phosphate [cytoplasm] + GDP [cytoplasm] + PAS_chr3_0882_M8 [Golgi]. PAS_chr3_0882_M8_COPII_common_ERGLA_Ypt1p_Uso1p_bug1p_Bet3p_Bet5p_Trs20p_Trs23p_Trs31p_Trs33p COPII fusion, no gene assigned.
- 2 H2O [cytoplasm] + 2 GTP [cytoplasm] + PAS_chr3_0882_M8_GNG_G4_mature [Golgi] => 2 H+ [cytoplasm] + 2 Phosphate [cytoplasm] + 2 GDP [cytoplasm] + PAS_chr3_0882_M8_GNG_G4_mature_COPI_G1 [cytoplasm]. PAS chr3 0882 M8 GNG G4 mature GLER COPI formation Arf1p Gea2p Rer1p Erd2p Cop1p Sec26p Sec27p Sec21p Ret2p Sec28p Ret3p, no gene assigned.
- PAS_chr3_0882_M8_GNG_G4_mature_COPI_G1 [cytoplasm] => PAS_chr3_0882_mature [endoplasmic reticulum]. PAS chr3 0882 M8 GNG G4 mature GLER COPI uncoating and fission Rer1p Ret2p Cop1p Sec27p Sec21p Bet1p, no gene assigned.
- PAS_chr3_0882_mature [endoplasmic reticulum] => PAS_chr3_0882_folding [endoplasmic reticulum membrane]. PAS_chr3_0882_M8_GNG_G4_mature_GLER3_final demand, no gene assigned.
- PAS_chr3_0882_folding [endoplasmic reticulum membrane] => BMTer_no_2_fwd_complex [cytoplasm]. BMTer_no_2_fwd_complex_formation, no gene assigned.
- PAS_chr3_0882_folding [endoplasmic reticulum membrane] => GPIMTer_no_2_fwd_complex [cytoplasm]. GPIMTer_no_2_fwd_complex_formation, no gene assigned.
- PAS_chr3_0882_folding [endoplasmic reticulum membrane] => H5MTer_no_2_fwd_complex [cytoplasm]. H5MTer_no_2_fwd_complex_formation, no gene assigned.
- PAS_chr3_0882_folding [endoplasmic reticulum membrane] => H6MTer_no_2_fwd_complex [cytoplasm]. H6MTer_no_2_fwd_complex_formation, no gene assigned.
- PAS_chr3_0882_folding [endoplasmic reticulum membrane] => H6MTer_no_2_rvs_complex [cytoplasm]. H6MTer_no_2_rvs_complex_formation, no gene assigned.
- 18 H2O [cytoplasm] + 18 ATP [cytoplasm] + PAS_chr3_0891_translocate_3 [cytoplasm] => 18 H+ [cytoplasm] + 18 Phosphate [cytoplasm] + 18 ADP [cytoplasm] + PAS_chr3_0891 [endoplasmic reticulum]. PAS_chr3_0891_Post_translation_PSTA_sec_BIP_NEFS_complex, no gene assigned.
- H2O [cytoplasm] + PAS_chr3_0891_translocate_3 [cytoplasm] => PAS_chr3_0891 [endoplasmic reticulum] + PAS_chr3_0891_sp [endoplasmic reticulum]. PAS_chr3_0891_Signal peptidase, no gene assigned.
- PAS_chr3_0891_sp [endoplasmic reticulum] => PAS_chr3_0891_sp [cytoplasm]. PAS_chr3_0891_export sp to cytosol, no gene assigned.
- 8 Ubiquitin_for_Transfer [cytoplasm] + PAS_chr3_0891_misf_G5 [endoplasmic reticulum] => 8 Ubiquitin [cytoplasm] + PAS_chr3_0891_misf_G6 [cytoplasm]. PAS_chr3_0891_Survaliancecplx formation of misfoled protein_Yos9p_Hrd1p_Hrd3p, no gene assigned.
- PAS_chr3_0891_COP_coated [endoplasmic reticulum] => PAS_chr3_0891_COP_coated [cytoplasm]. PAS_chr3_0891_COPII_common_ERGLA_Sec12p_Sar1p_Sec23p_Sec24p_Erv29p COPII formation, no gene assigned.
- H2O [cytoplasm] + GTP [cytoplasm] + PAS_chr3_0891_COP_coated [cytoplasm] => H+ [cytoplasm] + Phosphate [cytoplasm] + GDP [cytoplasm] + PAS_chr3_0891 [Golgi]. PAS_chr3_0891_COPII_common_ERGLA_Ypt1p_Uso1p_Bet3p_Bet5p_Trs20p_Trs23p_Trs31p_Trs33p COPII fusion, no gene assigned.
- 2 H2O [cytoplasm] + 2 GTP [cytoplasm] + PAS_chr3_0891_mature [Golgi] => 2 H+ [cytoplasm] + 2 Phosphate [cytoplasm] + 2 GDP [cytoplasm] + PAS_chr3_0891_mature_COPI_G1 [cytoplasm]. PAS chr3 0891 mature GLER COPI formation Arf1p Gea2p Rer1p Erd2p Cop1p Sec26p Sec27p Sec21p Ret2p Sec28p Ret3p, no gene assigned.
- PAS_chr3_0891_mature_COPI_G1 [cytoplasm] => PAS_chr3_0891_mature [endoplasmic reticulum]. PAS chr3 0891 mature GLER COPI uncoating and fission Rer1p Ret2p Cop1p Sec27p Sec21p Bet1p, no gene assigned.
- PAS_chr3_0906_peptide [cytoplasm] => PAS_chr3_0906_peptide [mitochondrion]. Importing PAS_chr3_0906 into m, no gene assigned.
- PAS_chr3_0906_subunit [mitochondrion] => PAS_chr3_0906_subunit [cytoplasm]. export PAS_chr3_0906 subunit from m, no gene assigned.
- H2O [cytoplasm] + PAS_chr3_0907_translocate_3 [cytoplasm] => PAS_chr3_0907 [endoplasmic reticulum] + PAS_chr3_0907_sp [endoplasmic reticulum]. PAS_chr3_0907 Signal peptidase, no gene assigned.
- PAS_chr3_0907_sp [endoplasmic reticulum] => PAS_chr3_0907_sp [cytoplasm]. PAS_chr3_0907_export sp to cytosol, no gene assigned.
- 8 Ubiquitin_for_Transfer [cytoplasm] + PAS_chr3_0907_OG_M1_misf_G5 [endoplasmic reticulum] => 8 Ubiquitin [cytoplasm] + PAS_chr3_0907_OG_M1_misf_G6 [cytoplasm]. PAS_chr3_0907_OG_M1_Survaliancecplx formation of misfoled protein_Yos9p_Hrd1p_Hrd3p, no gene assigned.
- PAS_chr3_0907_OG_M1_misf_G6 [cytoplasm] => D-Mannose [endoplasmic reticulum] + PAS_chr3_0907_misfolding [cytoplasm]. PAS chr3 0907 OG M1 ERAD sec Dsk2p Rad23p Png1p Uba1p complex, no gene assigned.
- PAS_chr3_0907_OG_M1_COP_coated [endoplasmic reticulum] => PAS_chr3_0907_OG_M1_COP_coated [cytoplasm]. PAS_chr3_0907_OG_M1_COPII_common_ERGLA_Sec12p_Sar1p_Sec23p_Sec24p_Erv29p COPII formation, no gene assigned.
- H2O [cytoplasm] + GTP [cytoplasm] + PAS_chr3_0907_OG_M1_COP_coated [cytoplasm] => H+ [cytoplasm] + Phosphate [cytoplasm] + GDP [cytoplasm] + PAS_chr3_0907_OG_M1 [Golgi]. PAS_chr3_0907_OG_M1_COPII_common_ERGLA_Ypt1p_Uso1p_bug1p_Bet3p_Bet5p_Trs20p_Trs23p_Trs31p_Trs33p COPII fusion, no gene assigned.
- PAS_chr3_0907_OG_M1_GOG_G1_mature [Golgi] => PAS_chr3_0907_folding [mitochondrion]. PAS chr3 0907 OG M1 GOG G1 mature transportFromGolgiToOthercompartment, no gene assigned.
- 2 H2O [cytoplasm] + 2 ATP [cytoplasm] + PAS_chr3_0911_translocate_3 [cytoplasm] => 2 H+ [cytoplasm] + 2 Phosphate [cytoplasm] + 2 ADP [cytoplasm] + PAS_chr3_0911 [endoplasmic reticulum]. PAS_chr3_0911_Post_translation_PSTA_sec_BIP_NEFS_complex, no gene assigned.
- H2O [cytoplasm] + PAS_chr3_0911_translocate_3 [cytoplasm] => PAS_chr3_0911 [endoplasmic reticulum] + PAS_chr3_0911_sp [endoplasmic reticulum]. PAS_chr3_0911_Signal peptidase, no gene assigned.
- PAS_chr3_0911_sp [endoplasmic reticulum] => PAS_chr3_0911_sp [cytoplasm]. PAS_chr3_0911_export sp to cytosol, no gene assigned.
- 8 Ubiquitin_for_Transfer [cytoplasm] + PAS_chr3_0911_OG_M1_misf_G5 [endoplasmic reticulum] => 8 Ubiquitin [cytoplasm] + PAS_chr3_0911_OG_M1_misf_G6 [cytoplasm]. PAS_chr3_0911_OG_M1_Survaliancecplx formation of misfoled protein_Yos9p_Hrd1p_Hrd3p, no gene assigned.
- PAS_chr3_0911_OG_M1_misf_G6 [cytoplasm] => D-Mannose [endoplasmic reticulum] + PAS_chr3_0911_misfolding [cytoplasm]. PAS chr3 0911 OG M1 ERAD sec Dsk2p Rad23p Png1p Uba1p complex, no gene assigned.
- PAS_chr3_0911_OG_M1_COP_coated [endoplasmic reticulum] => PAS_chr3_0911_OG_M1_COP_coated [cytoplasm]. PAS_chr3_0911_OG_M1_COPII_common_ERGLA_Sec12p_Sar1p_Sec23p_Sec24p_Erv29p COPII formation, no gene assigned.
- H2O [cytoplasm] + GTP [cytoplasm] + PAS_chr3_0911_OG_M1_COP_coated [cytoplasm] => H+ [cytoplasm] + Phosphate [cytoplasm] + GDP [cytoplasm] + PAS_chr3_0911_OG_M1 [Golgi]. PAS_chr3_0911_OG_M1_COPII_common_ERGLA_Ypt1p_Uso1p_Bet3p_Bet5p_Trs20p_Trs23p_Trs31p_Trs33p COPII fusion, no gene assigned.
- PAS_chr3_0911_OG_M1_GOG_G1_mature [Golgi] => PAS_chr3_0911_folding [mitochondrion]. PAS chr3 0911 OG M1 GOG G1 mature transportFromGolgiToOthercompartment, no gene assigned.
- 8 H2O [cytoplasm] + 8 ATP [cytoplasm] + PAS_chr3_0916_translocate_3 [cytoplasm] => 8 H+ [cytoplasm] + 8 Phosphate [cytoplasm] + 8 ADP [cytoplasm] + PAS_chr3_0916 [endoplasmic reticulum]. PAS_chr3_0916_Post_translation_PSTA_sec_BIP_NEFS_complex, no gene assigned.
- H2O [cytoplasm] + PAS_chr3_0916_translocate_3 [cytoplasm] => PAS_chr3_0916 [endoplasmic reticulum] + PAS_chr3_0916_sp [endoplasmic reticulum]. PAS_chr3_0916_Signal peptidase, no gene assigned.
- PAS_chr3_0916_sp [endoplasmic reticulum] => PAS_chr3_0916_sp [cytoplasm]. PAS_chr3_0916_export sp to cytosol, no gene assigned.
- 8 Ubiquitin_for_Transfer [cytoplasm] + PAS_chr3_0916_M9_misf_G5 [endoplasmic reticulum] => 8 Ubiquitin [cytoplasm] + PAS_chr3_0916_M9_misf_G6 [cytoplasm]. PAS_chr3_0916_M9_Survaliancecplx formation of misfoled protein_Yos9p_Hrd1p_Hrd3p, no gene assigned.
- PAS_chr3_0916_M9_misf_G6 [cytoplasm] => 2 N-Acetyl-D-glucosamine 1-phosphate [cytoplasm] + 7 D-Mannose [endoplasmic reticulum] + PAS_chr3_0916_misfolding [cytoplasm]. PAS chr3 0916 M9 ERAD sec Dsk2p Rad23p Png1p Uba1p complex, no gene assigned.
- PAS_chr3_0916_M8_COP_coated [endoplasmic reticulum] => PAS_chr3_0916_M8_COP_coated [cytoplasm]. PAS_chr3_0916_M8_COPII_common_ERGLA_Sec12p_Sar1p_Sec23p_Sec24p_Erv29p COPII formation, no gene assigned.
- H2O [cytoplasm] + GTP [cytoplasm] + PAS_chr3_0916_M8_COP_coated [cytoplasm] => H+ [cytoplasm] + Phosphate [cytoplasm] + GDP [cytoplasm] + PAS_chr3_0916_M8 [Golgi]. PAS_chr3_0916_M8_COPII_common_ERGLA_Ypt1p_Uso1p_bug1p_Bet3p_Bet5p_Trs20p_Trs23p_Trs31p_Trs33p COPII fusion, no gene assigned.
- PAS_chr3_0916_M8_GNG_G4_mature [Golgi] => PAS_chr3_0916_folding [Golgi membrane]. PAS chr3 0916 M8 GNG G4 mature transportFromGolgiToOthercompartment, no gene assigned.
- PAS_chr3_0916_folding [Golgi membrane] => GDPMANNtg_no_1_fwd_complex [cytoplasm]. GDPMANNtg_no_1_fwd_complex_formation, no gene assigned.
- 15 H2O [cytoplasm] + 15 ATP [cytoplasm] + PAS_chr3_0922_translocate_3 [cytoplasm] => 15 H+ [cytoplasm] + 15 Phosphate [cytoplasm] + 15 ADP [cytoplasm] + PAS_chr3_0922 [endoplasmic reticulum]. PAS_chr3_0922_Post_translation_PSTA_sec_BIP_NEFS_complex, no gene assigned.
- H2O [cytoplasm] + PAS_chr3_0922_translocate_3 [cytoplasm] => PAS_chr3_0922 [endoplasmic reticulum] + PAS_chr3_0922_sp [endoplasmic reticulum]. PAS_chr3_0922_Signal peptidase, no gene assigned.
- PAS_chr3_0922_sp [endoplasmic reticulum] => PAS_chr3_0922_sp [cytoplasm]. PAS_chr3_0922_export sp to cytosol, no gene assigned.
- 8 Ubiquitin_for_Transfer [cytoplasm] + PAS_chr3_0922_M9_misf_G5 [endoplasmic reticulum] => 8 Ubiquitin [cytoplasm] + PAS_chr3_0922_M9_misf_G6 [cytoplasm]. PAS chr3 0922 M9 ERADM sec Sbh1p Sss1p Ssh1p Cdc48p Ubx2p Ufd1p Npl4p complex, no gene assigned.
- PAS_chr3_0922_M9_misf_G6 [cytoplasm] => 2 N-Acetyl-D-glucosamine 1-phosphate [cytoplasm] + 7 D-Mannose [endoplasmic reticulum] + PAS_chr3_0922_misfolding [cytoplasm]. PAS chr3 0922 M9 ERAD sec Dsk2p Rad23p Png1p Uba1p complex, no gene assigned.
- PAS_chr3_0922_M8_COP_coated [endoplasmic reticulum] => PAS_chr3_0922_M8_COP_coated [cytoplasm]. PAS_chr3_0922_M8_COPII_common_ERGLA_Sec12p_Sar1p_Sec23p_Sec24p_Erv29p COPII formation, no gene assigned.
- H2O [cytoplasm] + GTP [cytoplasm] + PAS_chr3_0922_M8_COP_coated [cytoplasm] => H+ [cytoplasm] + Phosphate [cytoplasm] + GDP [cytoplasm] + PAS_chr3_0922_M8 [Golgi]. PAS_chr3_0922_M8_COPII_common_ERGLA_Ypt1p_Uso1p_bug1p_Bet3p_Bet5p_Trs20p_Trs23p_Trs31p_Trs33p COPII fusion, no gene assigned.
- 2 H2O [cytoplasm] + 2 GTP [cytoplasm] + PAS_chr3_0922_M8_GNG_G4_mature [Golgi] => 2 H+ [cytoplasm] + 2 Phosphate [cytoplasm] + 2 GDP [cytoplasm] + PAS_chr3_0922_M8_GNG_G4_mature_COPI_G1 [cytoplasm]. PAS chr3 0922 M8 GNG G4 mature GLER COPI formation Arf1p Gea2p Rer1p Erd2p Cop1p Sec26p Sec27p Sec21p Ret2p Sec28p Ret3p, no gene assigned.
- PAS_chr3_0922_M8_GNG_G4_mature_COPI_G1 [cytoplasm] => PAS_chr3_0922_mature [endoplasmic reticulum]. PAS chr3 0922 M8 GNG G4 mature GLER COPI uncoating and fission Rer1p Ret2p Cop1p Sec27p Sec21p Bet1p, no gene assigned.
- PAS_chr3_0922_mature [endoplasmic reticulum] => PAS_chr3_0922_folding [endoplasmic reticulum membrane]. PAS_chr3_0922_M8_GNG_G4_mature_GLER3_final demand, no gene assigned.
- PAS_chr3_0922_folding [endoplasmic reticulum membrane] => POLYAO_no_1_fwd_complex [cytoplasm]. POLYAO_no_1_fwd_complex_formation, no gene assigned.
- PAS_chr3_0922_folding [endoplasmic reticulum membrane] => POLYAO2_no_1_fwd_complex [cytoplasm]. POLYAO2_no_1_fwd_complex_formation, no gene assigned.
- PAS_chr3_0922_folding [endoplasmic reticulum membrane] => POLYAO3_no_1_fwd_complex [cytoplasm]. POLYAO3_no_1_fwd_complex_formation, no gene assigned.
- H2O [cytoplasm] + PAS_chr3_0929_translocate_3 [cytoplasm] => PAS_chr3_0929 [endoplasmic reticulum] + PAS_chr3_0929_sp [endoplasmic reticulum]. PAS_chr3_0929 Signal peptidase, no gene assigned.
- PAS_chr3_0929_sp [endoplasmic reticulum] => PAS_chr3_0929_sp [cytoplasm]. PAS_chr3_0929_export sp to cytosol, no gene assigned.
- 8 Ubiquitin_for_Transfer [cytoplasm] + PAS_chr3_0929_M9_misf_G5 [endoplasmic reticulum] => 8 Ubiquitin [cytoplasm] + PAS_chr3_0929_M9_misf_G6 [cytoplasm]. PAS_chr3_0929_M9_Survaliancecplx formation of misfoled protein_Yos9p_Hrd1p_Hrd3p, no gene assigned.
- PAS_chr3_0929_M9_misf_G6 [cytoplasm] => 4 N-Acetyl-D-glucosamine 1-phosphate [cytoplasm] + 14 D-Mannose [endoplasmic reticulum] + PAS_chr3_0929_misfolding [cytoplasm]. PAS chr3 0929 M9 ERAD sec Dsk2p Rad23p Png1p Uba1p complex, no gene assigned.
- PAS_chr3_0929_M8_COP_coated [endoplasmic reticulum] => PAS_chr3_0929_M8_COP_coated [cytoplasm]. PAS_chr3_0929_M8_COPII_common_ERGLA_Sec12p_Sar1p_Sec23p_Sec24p_Erv29p COPII formation, no gene assigned.
- H2O [cytoplasm] + GTP [cytoplasm] + PAS_chr3_0929_M8_COP_coated [cytoplasm] => H+ [cytoplasm] + Phosphate [cytoplasm] + GDP [cytoplasm] + PAS_chr3_0929_M8 [Golgi]. PAS_chr3_0929_M8_COPII_common_ERGLA_Ypt1p_Uso1p_Bet3p_Bet5p_Trs20p_Trs23p_Trs31p_Trs33p COPII fusion, no gene assigned.
- 2 H2O [cytoplasm] + 2 GTP [cytoplasm] + PAS_chr3_0929_M8_GNG_G4_mature [Golgi] => 2 H+ [cytoplasm] + 2 Phosphate [cytoplasm] + 2 GDP [cytoplasm] + PAS_chr3_0929_M8_GNG_G4_mature_COPI_G1 [cytoplasm]. PAS chr3 0929 M8 GNG G4 mature GLER COPI formation Arf1p Gea2p Rer1p Erd2p Cop1p Sec26p Sec27p Sec21p Ret2p Sec28p Ret3p, no gene assigned.
- PAS_chr3_0929_M8_GNG_G4_mature_COPI_G1 [cytoplasm] => PAS_chr3_0929_mature [endoplasmic reticulum]. PAS chr3 0929 M8 GNG G4 mature GLER COPI uncoating and fission Rer1p Ret2p Cop1p Sec27p Sec21p Bet1p, no gene assigned.
- PAS_chr3_0937_peptide [cytoplasm] => PAS_chr3_0937_peptide [mitochondrion]. Importing PAS_chr3_0937 into m, no gene assigned.
- PAS_chr3_0937_subunit [mitochondrion] => PAS_chr3_0937_subunit [cytoplasm]. export PAS_chr3_0937 subunit from m, no gene assigned.
- 9 H2O [cytoplasm] + 9 ATP [cytoplasm] + PAS_chr3_0939_translocate_3 [cytoplasm] => 9 H+ [cytoplasm] + 9 Phosphate [cytoplasm] + 9 ADP [cytoplasm] + PAS_chr3_0939 [endoplasmic reticulum]. PAS_chr3_0939_Post_translation_PSTA_sec_BIP_NEFS_complex, no gene assigned.
- H2O [cytoplasm] + PAS_chr3_0939_translocate_3 [cytoplasm] => PAS_chr3_0939 [endoplasmic reticulum] + PAS_chr3_0939_sp [endoplasmic reticulum]. PAS_chr3_0939_Signal peptidase, no gene assigned.
- PAS_chr3_0939_sp [endoplasmic reticulum] => PAS_chr3_0939_sp [cytoplasm]. PAS_chr3_0939_export sp to cytosol, no gene assigned.
- 8 Ubiquitin_for_Transfer [cytoplasm] + PAS_chr3_0939_misf_G5 [endoplasmic reticulum] => 8 Ubiquitin [cytoplasm] + PAS_chr3_0939_misf_G6 [cytoplasm]. PAS_chr3_0939_ERADM_sec_Sbh1p_Sss1p_Ssh1p_Cdc48p_Ubx2p_Ufd1p_Npl4p_complex, no gene assigned.
- PAS_chr3_0939_COP_coated [endoplasmic reticulum] => PAS_chr3_0939_COP_coated [cytoplasm]. PAS_chr3_0939_COPII_common_ERGLA_Sec12p_Sar1p_Sec23p_Sec24p_Erv29p COPII formation, no gene assigned.
- H2O [cytoplasm] + GTP [cytoplasm] + PAS_chr3_0939_COP_coated [cytoplasm] => H+ [cytoplasm] + Phosphate [cytoplasm] + GDP [cytoplasm] + PAS_chr3_0939 [Golgi]. PAS_chr3_0939_COPII_common_ERGLA_Ypt1p_Uso1p_bug1p_Bet3p_Bet5p_Trs20p_Trs23p_Trs31p_Trs33p COPII fusion, no gene assigned.
- 2 H2O [cytoplasm] + 2 GTP [cytoplasm] + PAS_chr3_0939_mature [Golgi] => 2 H+ [cytoplasm] + 2 Phosphate [cytoplasm] + 2 GDP [cytoplasm] + PAS_chr3_0939_mature_COPI_G1 [cytoplasm]. PAS chr3 0939 mature GLER COPI formation Arf1p Gea2p Rer1p Erd2p Cop1p Sec26p Sec27p Sec21p Ret2p Sec28p Ret3p, no gene assigned.
- PAS_chr3_0939_mature_COPI_G1 [cytoplasm] => PAS_chr3_0939_mature [endoplasmic reticulum]. PAS chr3 0939 mature GLER COPI uncoating and fission Rer1p Ret2p Cop1p Sec27p Sec21p Bet1p, no gene assigned.
- PAS_chr3_0939_mature [endoplasmic reticulum] => PAS_chr3_0939_folding [endoplasmic reticulum membrane]. PAS_chr3_0939_mature_GLER3_final demand, no gene assigned.
- PAS_chr3_0939_folding [endoplasmic reticulum membrane] => CER4DS16_no_1_fwd_complex [cytoplasm]. CER4DS16_no_1_fwd_complex_formation, no gene assigned.
- PAS_chr3_0939_folding [endoplasmic reticulum membrane] => CER4DS18_no_1_fwd_complex [cytoplasm]. CER4DS18_no_1_fwd_complex_formation, no gene assigned.
- PAS_chr3_0939_folding [endoplasmic reticulum membrane] => CER4DS2d16_no_1_fwd_complex [cytoplasm]. CER4DS2d16_no_1_fwd_complex_formation, no gene assigned.
- PAS_chr3_0939_folding [endoplasmic reticulum membrane] => CER4DS2d18_no_1_fwd_complex [cytoplasm]. CER4DS2d18_no_1_fwd_complex_formation, no gene assigned.
- PAS_chr3_0942_peptide [cytoplasm] => PAS_chr3_0942_peptide [nucleus]. Importing PAS_chr3_0942 into n, no gene assigned.
- PAS_chr3_0942_subunit [nucleus] => PAS_chr3_0942_subunit [cytoplasm]. export PAS_chr3_0942 subunit from n, no gene assigned.
- H2O [cytoplasm] + PAS_chr3_0944_translocate_3 [cytoplasm] => PAS_chr3_0944 [endoplasmic reticulum] + PAS_chr3_0944_sp [endoplasmic reticulum]. PAS_chr3_0944 Signal peptidase, no gene assigned.
- PAS_chr3_0944_sp [endoplasmic reticulum] => PAS_chr3_0944_sp [cytoplasm]. PAS_chr3_0944_export sp to cytosol, no gene assigned.
- 8 Ubiquitin_for_Transfer [cytoplasm] + PAS_chr3_0944_OG_M1_misf_G5 [endoplasmic reticulum] => 8 Ubiquitin [cytoplasm] + PAS_chr3_0944_OG_M1_misf_G6 [cytoplasm]. PAS chr3 0944 OG M1 ERADM sec Sbh1p Sss1p Ssh1p Cdc48p Ubx2p Ufd1p Npl4p complex, no gene assigned.
- PAS_chr3_0944_OG_M1_misf_G6 [cytoplasm] => D-Mannose [endoplasmic reticulum] + PAS_chr3_0944_misfolding [cytoplasm]. PAS chr3 0944 OG M1 ERAD sec Dsk2p Rad23p Png1p Uba1p complex, no gene assigned.
- PAS_chr3_0944_OG_M1_COP_coated [endoplasmic reticulum] => PAS_chr3_0944_OG_M1_COP_coated [cytoplasm]. PAS_chr3_0944_OG_M1_COPII_common_ERGLA_Sec12p_Sar1p_Sec23p_Sec24p_Erv29p COPII formation, no gene assigned.
- H2O [cytoplasm] + GTP [cytoplasm] + PAS_chr3_0944_OG_M1_COP_coated [cytoplasm] => H+ [cytoplasm] + Phosphate [cytoplasm] + GDP [cytoplasm] + PAS_chr3_0944_OG_M1 [Golgi]. PAS_chr3_0944_OG_M1_COPII_common_ERGLA_Ypt1p_Uso1p_bug1p_Bet3p_Bet5p_Trs20p_Trs23p_Trs31p_Trs33p COPII fusion, no gene assigned.
- 2 H2O [cytoplasm] + 2 GTP [cytoplasm] + PAS_chr3_0944_OG_M1_GOG_G1_mature [Golgi] => 2 H+ [cytoplasm] + 2 Phosphate [cytoplasm] + 2 GDP [cytoplasm] + PAS_chr3_0944_OG_M1_GOG_G1_mature_COPI_G1 [cytoplasm]. PAS chr3 0944 OG M1 GOG G1 mature GLER COPI formation Arf1p Gea2p Rer1p Erd2p Cop1p Sec26p Sec27p Sec21p Ret2p Sec28p Ret3p, no gene assigned.
- PAS_chr3_0944_OG_M1_GOG_G1_mature_COPI_G1 [cytoplasm] => PAS_chr3_0944_mature [endoplasmic reticulum]. PAS chr3 0944 OG M1 GOG G1 mature GLER COPI uncoating and fission Rer1p Ret2p Cop1p Sec27p Sec21p Bet1p, no gene assigned.
- PAS_chr3_0944_mature [endoplasmic reticulum] => PAS_chr3_0944_folding [endoplasmic reticulum membrane]. PAS_chr3_0944_OG_M1_GOG_G1_mature_GLER3_final demand, no gene assigned.
- PAS_chr3_0944_folding [endoplasmic reticulum membrane] => GLCNACT_no_1_fwd_complex [cytoplasm]. GLCNACT_no_1_fwd_complex_formation, no gene assigned.
- 13 H2O [cytoplasm] + 13 ATP [cytoplasm] + PAS_chr3_0957_translocate_3 [cytoplasm] => 13 H+ [cytoplasm] + 13 Phosphate [cytoplasm] + 13 ADP [cytoplasm] + PAS_chr3_0957 [endoplasmic reticulum]. PAS_chr3_0957_Post_translation_PSTA_sec_BIP_NEFS_complex, no gene assigned.
- H2O [cytoplasm] + PAS_chr3_0957_translocate_3 [cytoplasm] => PAS_chr3_0957 [endoplasmic reticulum] + PAS_chr3_0957_sp [endoplasmic reticulum]. PAS_chr3_0957_Signal peptidase, no gene assigned.
- PAS_chr3_0957_sp [endoplasmic reticulum] => PAS_chr3_0957_sp [cytoplasm]. PAS_chr3_0957_export sp to cytosol, no gene assigned.
- 8 Ubiquitin_for_Transfer [cytoplasm] + PAS_chr3_0957_misf_G5 [endoplasmic reticulum] => 8 Ubiquitin [cytoplasm] + PAS_chr3_0957_misf_G6 [cytoplasm]. PAS_chr3_0957_Survaliancecplx formation of misfoled protein_Yos9p_Hrd1p_Hrd3p, no gene assigned.
- PAS_chr3_0957_COP_coated [endoplasmic reticulum] => PAS_chr3_0957_COP_coated [cytoplasm]. PAS_chr3_0957_COPII_common_ERGLA_Sec12p_Sar1p_Sec23p_Sec24p_Erv29p COPII formation, no gene assigned.
- H2O [cytoplasm] + GTP [cytoplasm] + PAS_chr3_0957_COP_coated [cytoplasm] => H+ [cytoplasm] + Phosphate [cytoplasm] + GDP [cytoplasm] + PAS_chr3_0957 [Golgi]. PAS_chr3_0957_COPII_common_ERGLA_Ypt1p_Uso1p_Bet3p_Bet5p_Trs20p_Trs23p_Trs31p_Trs33p COPII fusion, no gene assigned.
- 2 H2O [cytoplasm] + 2 GTP [cytoplasm] + PAS_chr3_0957_mature [Golgi] => 2 H+ [cytoplasm] + 2 Phosphate [cytoplasm] + 2 GDP [cytoplasm] + PAS_chr3_0957_mature_COPI_G1 [cytoplasm]. PAS chr3 0957 mature GLER COPI formation Arf1p Gea2p Rer1p Erd2p Cop1p Sec26p Sec27p Sec21p Ret2p Sec28p Ret3p, no gene assigned.
- PAS_chr3_0957_mature_COPI_G1 [cytoplasm] => PAS_chr3_0957_mature [endoplasmic reticulum]. PAS chr3 0957 mature GLER COPI uncoating and fission Rer1p Ret2p Cop1p Sec27p Sec21p Bet1p, no gene assigned.
- PAS_chr3_0975_peptide [cytoplasm] => PAS_chr3_0975_peptide [peroxisome]. Importing PAS_chr3_0975 into p, no gene assigned.
- PAS_chr3_0975_subunit [peroxisome] => PAS_chr3_0975_subunit [cytoplasm]. export PAS_chr3_0975 subunit from p, no gene assigned.
- 14 H2O [cytoplasm] + 14 ATP [cytoplasm] + PAS_chr3_0999_translocate_3 [cytoplasm] => 14 H+ [cytoplasm] + 14 Phosphate [cytoplasm] + 14 ADP [cytoplasm] + PAS_chr3_0999 [endoplasmic reticulum]. PAS_chr3_0999_Post_translation_PSTA_sec_BIP_NEFS_complex, no gene assigned.
- H2O [cytoplasm] + PAS_chr3_0999_translocate_3 [cytoplasm] => PAS_chr3_0999 [endoplasmic reticulum] + PAS_chr3_0999_sp [endoplasmic reticulum]. PAS_chr3_0999_Signal peptidase, no gene assigned.
- PAS_chr3_0999_sp [endoplasmic reticulum] => PAS_chr3_0999_sp [cytoplasm]. PAS_chr3_0999_export sp to cytosol, no gene assigned.
- 8 Ubiquitin_for_Transfer [cytoplasm] + PAS_chr3_0999_OG_M1_M9_misf_G5 [endoplasmic reticulum] => 8 Ubiquitin [cytoplasm] + PAS_chr3_0999_OG_M1_M9_misf_G6 [cytoplasm]. PAS chr3 0999 OG M1 M9 ERADM sec Sbh1p Sss1p Ssh1p Cdc48p Ubx2p Ufd1p Npl4p complex, no gene assigned.
- PAS_chr3_0999_OG_M1_M9_misf_G6 [cytoplasm] => 2 N-Acetyl-D-glucosamine 1-phosphate [cytoplasm] + 8 D-Mannose [endoplasmic reticulum] + PAS_chr3_0999_misfolding [cytoplasm]. PAS chr3 0999 OG M1 M9 ERAD sec Dsk2p Rad23p Png1p Uba1p complex, no gene assigned.
- PAS_chr3_0999_OG_M1_M8_COP_coated [endoplasmic reticulum] => PAS_chr3_0999_OG_M1_M8_COP_coated [cytoplasm]. PAS_chr3_0999_OG_M1_M8_COPII_common_ERGLA_Sec12p_Sar1p_Sec23p_Sec24p_Erv29p COPII formation, no gene assigned.
- H2O [cytoplasm] + GTP [cytoplasm] + PAS_chr3_0999_OG_M1_M8_COP_coated [cytoplasm] => H+ [cytoplasm] + Phosphate [cytoplasm] + GDP [cytoplasm] + PAS_chr3_0999_OG_M1_M8 [Golgi]. PAS_chr3_0999_OG_M1_M8_COPII_common_ERGLA_Ypt1p_Uso1p_bug1p_Bet3p_Bet5p_Trs20p_Trs23p_Trs31p_Trs33p COPII fusion, no gene assigned.
- 2 H2O [cytoplasm] + 2 GTP [cytoplasm] + PAS_chr3_0999_OG_M1_M8_GNG_G4_GOG_G1_mature [Golgi] => 2 H+ [cytoplasm] + 2 Phosphate [cytoplasm] + 2 GDP [cytoplasm] + PAS_chr3_0999_OG_M1_M8_GNG_G4_GOG_G1_mature_COPI_G1 [cytoplasm]. PAS chr3 0999 OG M1 M8 GNG G4 GOG G1 mature GLER COPI formation Arf1p Gea2p Rer1p Erd2p Cop1p Sec26p Sec27p Sec21p Ret2p Sec28p Ret3p, no gene assigned.
- PAS_chr3_0999_OG_M1_M8_GNG_G4_GOG_G1_mature_COPI_G1 [cytoplasm] => PAS_chr3_0999_mature [endoplasmic reticulum]. PAS chr3 0999 OG M1 M8 GNG G4 GOG G1 mature GLER COPI uncoating and fission Rer1p Ret2p Cop1p Sec27p Sec21p Bet1p, no gene assigned.
- PAS_chr3_0999_mature [endoplasmic reticulum] => PAS_chr3_0999_folding [endoplasmic reticulum membrane]. PAS_chr3_0999_OG_M1_M8_GNG_G4_GOG_G1_mature_GLER3_final demand, no gene assigned.
- PAS_chr3_0999_folding [endoplasmic reticulum membrane] => BMTer_no_4_fwd_complex [cytoplasm]. BMTer_no_4_fwd_complex_formation, no gene assigned.
- PAS_chr3_0999_folding [endoplasmic reticulum membrane] => DOLPGT2_no_1_fwd_complex [cytoplasm]. DOLPGT2_no_1_fwd_complex_formation, no gene assigned.
- PAS_chr3_0999_folding [endoplasmic reticulum membrane] => GPIMTer_no_4_fwd_complex [cytoplasm]. GPIMTer_no_4_fwd_complex_formation, no gene assigned.
- PAS_chr3_0999_folding [endoplasmic reticulum membrane] => H5MTer_no_4_fwd_complex [cytoplasm]. H5MTer_no_4_fwd_complex_formation, no gene assigned.
- PAS_chr3_0999_folding [endoplasmic reticulum membrane] => H6MTer_no_4_fwd_complex [cytoplasm]. H6MTer_no_4_fwd_complex_formation, no gene assigned.
- PAS_chr3_0999_folding [endoplasmic reticulum membrane] => H6MTer_no_4_rvs_complex [cytoplasm]. H6MTer_no_4_rvs_complex_formation, no gene assigned.
- 12 H2O [cytoplasm] + 12 ATP [cytoplasm] + PAS_chr3_1011_translocate_3 [cytoplasm] => 12 H+ [cytoplasm] + 12 Phosphate [cytoplasm] + 12 ADP [cytoplasm] + PAS_chr3_1011 [endoplasmic reticulum]. PAS_chr3_1011_Post_translation_PSTA_sec_BIP_NEFS_complex, no gene assigned.
- H2O [cytoplasm] + PAS_chr3_1011_translocate_3 [cytoplasm] => PAS_chr3_1011 [endoplasmic reticulum] + PAS_chr3_1011_sp [endoplasmic reticulum]. PAS_chr3_1011_Signal peptidase, no gene assigned.
- PAS_chr3_1011_sp [endoplasmic reticulum] => PAS_chr3_1011_sp [cytoplasm]. PAS_chr3_1011_export sp to cytosol, no gene assigned.
- 8 Ubiquitin_for_Transfer [cytoplasm] + PAS_chr3_1011_DSB_misf_G5 [endoplasmic reticulum] => 8 Ubiquitin [cytoplasm] + PAS_chr3_1011_DSB_misf_G6 [cytoplasm]. PAS_chr3_1011_DSB_Survaliancecplx formation of misfoled protein_Yos9p_Hrd1p_Hrd3p, no gene assigned.
- PAS_chr3_1011_DSB_COP_coated [endoplasmic reticulum] => PAS_chr3_1011_DSB_COP_coated [cytoplasm]. PAS_chr3_1011_DSB_COPII_common_ERGLA_Sec12p_Sar1p_Sec23p_Sec24p_Erv29p COPII formation, no gene assigned.
- H2O [cytoplasm] + GTP [cytoplasm] + PAS_chr3_1011_DSB_COP_coated [cytoplasm] => H+ [cytoplasm] + Phosphate [cytoplasm] + GDP [cytoplasm] + PAS_chr3_1011_DSB [Golgi]. PAS_chr3_1011_DSB_COPII_common_ERGLA_Ypt1p_Uso1p_Bet3p_Bet5p_Trs20p_Trs23p_Trs31p_Trs33p COPII fusion, no gene assigned.
- PAS_chr3_1011_DSB_mature [Golgi] => PAS_chr3_1011_folding [cytoplasm]. PAS chr3 1011 DSB mature transportFromGolgiToOthercompartment, no gene assigned.
- PAS_chr3_1012_peptide [cytoplasm] => PAS_chr3_1012_peptide [mitochondrion]. Importing PAS_chr3_1012 into m, no gene assigned.
- PAS_chr3_1012_subunit [mitochondrion] => PAS_chr3_1012_subunit [cytoplasm]. export PAS_chr3_1012 subunit from m, no gene assigned.
- PAS_chr3_1021_peptide [cytoplasm] => PAS_chr3_1021_peptide [mitochondrion]. Importing PAS_chr3_1021 into m, no gene assigned.
- PAS_chr3_1021_subunit [mitochondrion] => PAS_chr3_1021_subunit [cytoplasm]. export PAS_chr3_1021 subunit from m, no gene assigned.
- H2O [cytoplasm] + PAS_chr3_1033_translocate_3 [cytoplasm] => PAS_chr3_1033 [endoplasmic reticulum] + PAS_chr3_1033_sp [endoplasmic reticulum]. PAS_chr3_1033 Signal peptidase, no gene assigned.
- PAS_chr3_1033_sp [endoplasmic reticulum] => PAS_chr3_1033_sp [cytoplasm]. PAS_chr3_1033_export sp to cytosol, no gene assigned.
- 8 Ubiquitin_for_Transfer [cytoplasm] + PAS_chr3_1033_OG_M1_misf_G5 [endoplasmic reticulum] => 8 Ubiquitin [cytoplasm] + PAS_chr3_1033_OG_M1_misf_G6 [cytoplasm]. PAS_chr3_1033_OG_M1_Survaliancecplx formation of misfoled protein_Yos9p_Hrd1p_Hrd3p, no gene assigned.
- PAS_chr3_1033_OG_M1_misf_G6 [cytoplasm] => 2 D-Mannose [endoplasmic reticulum] + PAS_chr3_1033_misfolding [cytoplasm]. PAS chr3 1033 OG M1 ERAD sec Dsk2p Rad23p Png1p Uba1p complex, no gene assigned.
- PAS_chr3_1033_OG_M1_COP_coated [endoplasmic reticulum] => PAS_chr3_1033_OG_M1_COP_coated [cytoplasm]. PAS_chr3_1033_OG_M1_COPII_common_ERGLA_Sec12p_Sar1p_Sec23p_Sec24p_Erv29p COPII formation, no gene assigned.
- H2O [cytoplasm] + GTP [cytoplasm] + PAS_chr3_1033_OG_M1_COP_coated [cytoplasm] => H+ [cytoplasm] + Phosphate [cytoplasm] + GDP [cytoplasm] + PAS_chr3_1033_OG_M1 [Golgi]. PAS_chr3_1033_OG_M1_COPII_common_ERGLA_Ypt1p_Uso1p_Bet3p_Bet5p_Trs20p_Trs23p_Trs31p_Trs33p COPII fusion, no gene assigned.
- PAS_chr3_1033_OG_M1_GOG_G1_mature [Golgi] => PAS_chr3_1033_folding [cytoplasm]. PAS chr3 1033 OG M1 GOG G1 mature transportFromGolgiToOthercompartment, no gene assigned.
- 4 H2O [cytoplasm] + 4 ATP [cytoplasm] + PAS_chr3_1040_translocate_3 [cytoplasm] => 4 H+ [cytoplasm] + 4 Phosphate [cytoplasm] + 4 ADP [cytoplasm] + PAS_chr3_1040 [endoplasmic reticulum]. PAS_chr3_1040_Post_translation_PSTA_sec_BIP_NEFS_complex, no gene assigned.
- H2O [cytoplasm] + PAS_chr3_1040_translocate_3 [cytoplasm] => PAS_chr3_1040 [endoplasmic reticulum] + PAS_chr3_1040_sp [endoplasmic reticulum]. PAS_chr3_1040_Signal peptidase, no gene assigned.
- PAS_chr3_1040_sp [endoplasmic reticulum] => PAS_chr3_1040_sp [cytoplasm]. PAS_chr3_1040_export sp to cytosol, no gene assigned.
- 8 Ubiquitin_for_Transfer [cytoplasm] + PAS_chr3_1040_misf_G5 [endoplasmic reticulum] => 8 Ubiquitin [cytoplasm] + PAS_chr3_1040_misf_G6 [cytoplasm]. PAS_chr3_1040_Survaliancecplx formation of misfoled protein_Yos9p_Hrd1p_Hrd3p, no gene assigned.
- PAS_chr3_1040_COP_coated [endoplasmic reticulum] => PAS_chr3_1040_COP_coated [cytoplasm]. PAS_chr3_1040_COPII_common_ERGLA_Sec12p_Sar1p_Sec23p_Sec24p_Erv29p COPII formation, no gene assigned.
- H2O [cytoplasm] + GTP [cytoplasm] + PAS_chr3_1040_COP_coated [cytoplasm] => H+ [cytoplasm] + Phosphate [cytoplasm] + GDP [cytoplasm] + PAS_chr3_1040 [Golgi]. PAS_chr3_1040_COPII_common_ERGLA_Ypt1p_Uso1p_bug1p_Bet3p_Bet5p_Trs20p_Trs23p_Trs31p_Trs33p COPII fusion, no gene assigned.
- 4 H2O [cytoplasm] + 4 GTP [cytoplasm] + PAS_chr3_1040_mature [Golgi] => 4 H+ [cytoplasm] + 4 Phosphate [cytoplasm] + 4 GDP [cytoplasm] + PAS_chr3_1040_folding [vacuolar membrane]. PAS_chr3_1040_mature_Direct vacuol transit pathway_Apl6p_Aps3p_Apm3p_Apl5p_Vam3p_Clc1p_Chc1p_Arf1p_Swa2p_Vps1p, no gene assigned.
- PAS_chr3_1088_peptide [cytoplasm] => PAS_chr3_1088_peptide [nucleus]. Importing PAS_chr3_1088 into n, no gene assigned.
- PAS_chr3_1088_subunit [nucleus] => PAS_chr3_1088_subunit [cytoplasm]. export PAS_chr3_1088 subunit from n, no gene assigned.
- 20 H2O [cytoplasm] + 20 ATP [cytoplasm] + PAS_chr3_1093_translocate_3 [cytoplasm] => 20 H+ [cytoplasm] + 20 Phosphate [cytoplasm] + 20 ADP [cytoplasm] + PAS_chr3_1093 [endoplasmic reticulum]. PAS_chr3_1093_Post_translation_PSTA_sec_BIP_NEFS_complex, no gene assigned.
- H2O [cytoplasm] + PAS_chr3_1093_translocate_3 [cytoplasm] => PAS_chr3_1093 [endoplasmic reticulum] + PAS_chr3_1093_sp [endoplasmic reticulum]. PAS_chr3_1093_Signal peptidase, no gene assigned.
- PAS_chr3_1093_sp [endoplasmic reticulum] => PAS_chr3_1093_sp [cytoplasm]. PAS_chr3_1093_export sp to cytosol, no gene assigned.
- 8 Ubiquitin_for_Transfer [cytoplasm] + PAS_chr3_1093_M9_misf_G5 [endoplasmic reticulum] => 8 Ubiquitin [cytoplasm] + PAS_chr3_1093_M9_misf_G6 [cytoplasm]. PAS chr3 1093 M9 ERADM sec Sbh1p Sss1p Ssh1p Cdc48p Ubx2p Ufd1p Npl4p complex, no gene assigned.
- PAS_chr3_1093_M9_misf_G6 [cytoplasm] => 4 N-Acetyl-D-glucosamine 1-phosphate [cytoplasm] + 14 D-Mannose [endoplasmic reticulum] + PAS_chr3_1093_misfolding [cytoplasm]. PAS chr3 1093 M9 ERAD sec Dsk2p Rad23p Png1p Uba1p complex, no gene assigned.
- PAS_chr3_1093_M8_COP_coated [endoplasmic reticulum] => PAS_chr3_1093_M8_COP_coated [cytoplasm]. PAS_chr3_1093_M8_COPII_common_ERGLA_Sec12p_Sar1p_Sec23p_Sec24p_Erv29p COPII formation, no gene assigned.
- H2O [cytoplasm] + GTP [cytoplasm] + PAS_chr3_1093_M8_COP_coated [cytoplasm] => H+ [cytoplasm] + Phosphate [cytoplasm] + GDP [cytoplasm] + PAS_chr3_1093_M8 [Golgi]. PAS_chr3_1093_M8_COPII_common_ERGLA_Ypt1p_Uso1p_bug1p_Bet3p_Bet5p_Trs20p_Trs23p_Trs31p_Trs33p COPII fusion, no gene assigned.
- 2 H2O [cytoplasm] + 2 GTP [cytoplasm] + PAS_chr3_1093_M8_GNG_G4_mature [Golgi] => 2 H+ [cytoplasm] + 2 Phosphate [cytoplasm] + 2 GDP [cytoplasm] + PAS_chr3_1093_M8_GNG_G4_mature_COPI_G1 [cytoplasm]. PAS chr3 1093 M8 GNG G4 mature GLER COPI formation Arf1p Gea2p Rer1p Erd2p Cop1p Sec26p Sec27p Sec21p Ret2p Sec28p Ret3p, no gene assigned.
- PAS_chr3_1093_M8_GNG_G4_mature_COPI_G1 [cytoplasm] => PAS_chr3_1093_mature [endoplasmic reticulum]. PAS chr3 1093 M8 GNG G4 mature GLER COPI uncoating and fission Rer1p Ret2p Cop1p Sec27p Sec21p Bet1p, no gene assigned.
- PAS_chr3_1093_mature [endoplasmic reticulum] => PAS_chr3_1093_folding [endoplasmic reticulum membrane]. PAS_chr3_1093_M8_GNG_G4_mature_GLER3_final demand, no gene assigned.
- 14 H2O [cytoplasm] + 14 ATP [cytoplasm] + PAS_chr3_1099_translocate_3 [cytoplasm] => 14 H+ [cytoplasm] + 14 Phosphate [cytoplasm] + 14 ADP [cytoplasm] + PAS_chr3_1099 [endoplasmic reticulum]. PAS_chr3_1099_Post_translation_PSTA_sec_BIP_NEFS_complex, no gene assigned.

Subsystem: Transport